One subsystem of ccme_p (ZOROLOLO/Chroococcidiopsis_GEM), a genome-scale metabolic model of an organism or community that the file does not name: 9 reactions and 6 genes.

1. N6-(1,2-dicarboxyethyl)AMP AMP-lyase (fumarate-forming), EC 4.3.2.2
   Adenylosuccinate <-> AMP + Fumarate  (cytosol)
   Genes: NZ_CP083761_1_984

2. 1-(5'-Phosphoribosyl)-5-amino-4-(N-succinocarboxamide)-imidazole AMP-lyase, EC 4.3.2.2
   SAICAR <-> H+ + Fumarate + AICAR  (cytosol)
   Genes: NZ_CP083761_1_984

3. 10-Formyltetrahydrofolate:5'-phosphoribosyl-5-amino-4-imidazolecarboxamide formyltransferase, EC 2.1.2.3
   10-Formyltetrahydrofolate + AICAR <-> Tetrahydrofolate + FAICAR  (cytosol)
   Genes: NZ_CP083761_1_3488

4. IMP 1,2-hydrolase (decyclizing), EC 3.5.4.10
   H2O + IMP <-> FAICAR  (cytosol)
   Genes: NZ_CP083761_1_3488

5. 5-amino-1-(5-phospho-D-ribosyl)imidazole:carbon-dioxide ligase (ADP-forming), EC 6.3.4.18
   ATP + H2CO3 + AIR -> Phosphate + H+ + ADP + 5-phosphoribosyl-5-carboxyaminoimidazole  (cytosol)
   Genes: NZ_CP083761_1_2300

6. 5-carboxyamino-1-(5-phospho-D-ribosyl)imidazole carboxymutase, EC 5.4.99.18
   5-phosphoribosyl-5-carboxyaminoimidazole <-> 5'-Phosphoribosyl-4-carboxy-5-aminoimidazole  (cytosol)
   Genes: NZ_CP083761_1_5102

7. 1-(5-Phosphoribosyl)-5-amino-4-carboxyimidazole:L-aspartate ligase (ADP-forming), EC 6.3.2.6
   ATP + L-Aspartate + 5'-Phosphoribosyl-4-carboxy-5-aminoimidazole -> Phosphate + H+ + ADP + SAICAR  (cytosol)
   Genes: NZ_CP083761_1_488

8. NCAIR synthetase and NCAIR mutase, EC 6.3.4.18
   ATP + H2CO3 + AIR -> Phosphate + H+ + ADP + 5'-Phosphoribosyl-4-carboxy-5-aminoimidazole  (cytosol)
   Genes: NZ_CP083761_1_2300 or NZ_CP083761_1_4325

9. phosphoribosylaminoimidazole carboxylase (ATP-dependent), EC 6.3.4.18
   H2O + CO2 + ATP + AIR -> Phosphate + 2 H+ + ADP + 5'-Phosphoribosyl-4-carboxy-5-aminoimidazole  (cytosol)
   Genes: NZ_CP083761_1_2300

Genes: NZ_CP083761_1_984, NZ_CP083761_1_3488, NZ_CP083761_1_488, NZ_CP083761_1_2300, NZ_CP083761_1_5102, NZ_CP083761_1_4325

Subsystem: inosine-5'-phosphate biosynthesis I